NADH repair (prokaryotes) in an organism or community that the file does not name
Subsystem of bin_084 (David-Lee86/min-com-choc), a genome-scale metabolic model of an organism or community that the file does not name. It holds 4 reactions and 3 genes.

1. RXN-12754
   NADH + H2O => (R)-NADHX  (cytosol)

2. (6R)-6beta-hydroxy-1,4,5,6-tetrahydronicotinamide-adenine-dinucleotide 6-epimerase
   (R)-NADHX => (S)-NADHX  (cytosol)
   Genes: (bin_084_contig2_157293_157493_+) or (bin_084_contig2_156890_157180_+) or (bin_084_contig2_155991_156842_+)

3. (6S)-6beta-hydroxy-1,4,5,6-tetrahydronicotinamide-adenine-dinucleotide hydro-lyase (ADP-hydrolysing; NADH-forming)
   (S)-NADHX + ADP => H+ + NADH + AMP + phosphate  (cytosol)
   Genes: (bin_084_contig2_157293_157493_+) or (bin_084_contig2_156890_157180_+) or (bin_084_contig2_155991_156842_+)

4. RXN-12753
   NADH + H2O => (S)-NADHX  (cytosol)